# Cardiolipin Biosynthesis CL(i-12:0/a-13:0/i-20:0/18:2(9Z,11Z))[rac] (SMP0408457)

Organism: Mus musculus
Category: Metabolite Pathway / Metabolic

## Description
Cardiolipin (CL) is an important component of the inner mitochondrial membrane where it constitutes about 20% of the total lipid composition. It is essential for the optimal function of numerous enzymes that are involved in mitochondrial energy metabolism (Wikipedia). Cardiolipin biosynthesis occurs mainly in the mitochondria, but there also exists an alternative synthesis route for CDP-diacylglycerol that takes place in the endoplasmic reticulum. This second route may supplement this pathway. All membrane-localized enzymes are coloured dark green in the image. First, dihydroxyacetone phosphate (or glycerone phosphate) from glycolysis is used by the cytosolic enzyme glycerol-3-phosphate dehydrogenase [NAD(+)] to synthesize sn-glycerol 3-phosphate. Second, the mitochondrial outer membrane enzyme glycerol-3-phosphate acyltransferase esterifies an acyl-group to the sn-1 position of sn-glycerol 3-phosphate to form 1-acyl-sn-glycerol 3-phosphate (lysophosphatidic acid or LPA). Third, the enzyme 1-acyl-sn-glycerol-3-phosphate acyltransferase converts LPA into phosphatidic acid (PA or 1,2-diacyl-sn-glycerol 3-phosphate) by esterifying an acyl-group to the sn-2 position of the glycerol backbone. PA is then transferred to the inner mitochondrial membrane to continue cardiolipin synthesis. Fourth, magnesium-dependent phosphatidate cytidylyltransferase catalyzes the conversion of PA into CDP-diacylglycerol. Fifth, CDP-diacylglycerol--glycerol-3-phosphate 3-phosphatidyltransferase synthesizes phosphatidylglycerophosphate (PGP). Sixth, phosphatidylglycerophosphatase and protein-tyrosine phosphatase dephosphorylates PGP to form phosphatidylglycerol (PG). Last, cardiolipin synthase catalyzes the synthesis of cardiolipin by transferring a phosphatidyl group from a second CDP-diacylglycerol to PG. It requires a divalent metal cation cofactor.

## References
PMID 3027100, PMID 3755721, PMID 3015943, PMID 1721057, PMID 16682971, PMID 16141072